One subsystem of nodulatedPlant (diCenzo-Lab/011_2023_Soybean_FBA), a genome-scale metabolic model of an organism or community that the file does not name: 9 reactions and 14 genes.
The model file names no subsystems; reactions are grouped by the subsystem or pathway that their identifiers have in BiGG, VMH, KEGG or MetaCyc, so a group may be only a fragment of its pathway.

1. Bacteroid_AACOAT
   Bacteroid_acac + Bacteroid_atp + Bacteroid_coa → Bacteroid_aacoa + Bacteroid_amp + Bacteroid_ppi  (cytosol)
   Genes: Bacteroid_bll4282 or Bacteroid_blr4674

2. Bacteroid_AACOAR
   Bacteroid_3hbcoa__R + Bacteroid_nadp ⇌ Bacteroid_aacoa + 2 Bacteroid_h + Bacteroid_nadph  (cytosol)
   Genes: Bacteroid_bll0225 or Bacteroid_blr3725

3. Bacteroid_3HBCD
   Bacteroid_3hbcoa__R ⇌ Bacteroid_b2coa + Bacteroid_h2o + Bacteroid_h  (cytosol)
   Genes: Bacteroid_blr7857

4. Bacteroid_MALH
   Bacteroid_mal__D ⇌ Bacteroid_h2o + Bacteroid_male  (cytosol)

5. Bacteroid_BDH
   Bacteroid_acac + Bacteroid_h + Bacteroid_nadh ⇌ Bacteroid_bhb + Bacteroid_nad  (cytosol)
   Genes: Bacteroid_blr1488 or Bacteroid_blr7029

6. Bacteroid_BUTALD
   Bacteroid_btal + Bacteroid_coa + Bacteroid_nad → Bacteroid_btcoa + Bacteroid_h + Bacteroid_nadh  (cytosol)

7. Bacteroid_BUTOHDy
   Bacteroid_btal + Bacteroid_h + Bacteroid_nadph ⇌ Bacteroid_1btol + Bacteroid_nadp  (cytosol)
   Genes: Bacteroid_bll1384 or Bacteroid_bll2942 or Bacteroid_blr6532

8. Bacteroid_HC3E
   Bacteroid_3hbcoa + Bacteroid_h ⇌ Bacteroid_3hbcoa__R  (cytosol)
   Genes: Bacteroid_blr1160 or Bacteroid_blr2428

9. Bacteroid_ME1x_D
   Bacteroid_mal__D + Bacteroid_nad → Bacteroid_co2 + Bacteroid_nadh + Bacteroid_pyr  (cytosol)
   Genes: Bacteroid_blr2916 or Bacteroid_blr6570

Genes: Bacteroid_blr7857, Bacteroid_bll0225, Bacteroid_blr3725, Bacteroid_bll4282, Bacteroid_blr4674, Bacteroid_blr1488, Bacteroid_blr7029, Bacteroid_bll1384, Bacteroid_bll2942, Bacteroid_blr6532, Bacteroid_blr1160, Bacteroid_blr2428, Bacteroid_blr2916, Bacteroid_blr6570

Subsystem: bja00650